hypotaurine degradation in an organism or community that the file does not name
Subsystem of Oscillatoria-nigro-viridis (paromita98/RECONSTRUCTION-OF-GENOME-SCALE-METABOLIC-MODEL), a genome-scale metabolic model of an organism or community that the file does not name. It holds 24 reactions and 4 genes.

1. 2,5-dioxopentanoate:NADP+ 5-oxidoreductase, EC 1.2.1.3, 1.1.1.70
   H2O + NADP + 2,5-Dioxopentanoate <=> 2 H+ + 2-Oxoglutarate + NADPH  (cytosol)
   Genes: NC_019729_1_3263747_3262245 or NC_019729_1_6496397_6495135 or NC_019729_1_976207_977715

2. Acetaldehyde:NAD+ oxidoreductase, EC 1.2.1.3, 1.1.1.70
   H2O + NAD + Acetaldehyde => 2 H+ + NADH + Acetate  (cytosol)
   Genes: NC_019729_1_3263747_3262245 or NC_019729_1_6496397_6495135 or NC_019729_1_976207_977715

3. 3-aminopropanal:NAD+ oxidoreductase, EC 1.2.1.3, 1.1.1.70
   2 H+ + NADH + beta-Alanine <=> H2O + NAD + 3-Aminopropanal  (cytosol)
   Genes: NC_019729_1_3263747_3262245 or NC_019729_1_6496397_6495135 or NC_019729_1_976207_977715

4. D-Glyceraldehyde:NAD+ oxidoreductase, EC 1.2.1.3, 1.1.1.70
   H2O + NAD + D-Glyceraldehyde => 2 H+ + NADH + Glycerate  (cytosol)
   Genes: NC_019729_1_3263747_3262245 or NC_019729_1_6496397_6495135 or NC_019729_1_976207_977715

5. 4-Aminobutyraldehyde:NAD+ oxidoreductase, EC 1.2.1.3, 1.1.1.70
   H2O + NADP + 4-Aminobutanal => 2 H+ + NADPH + GABA  (cytosol)
   Genes: NC_019729_1_3263747_3262245 or NC_019729_1_6496397_6495135 or NC_019729_1_976207_977715

6. 4-aminobutanal:NAD+ 1-oxidoreductase, EC 1.2.1.3, 1.1.1.70
   H2O + NAD + 4-Aminobutanal => 2 H+ + NADH + GABA  (cytosol)
   Genes: NC_019729_1_3263747_3262245 or NC_019729_1_6496397_6495135 or NC_019729_1_976207_977715

7. Indole-3-acetaldehyde:NAD+ oxidoreductase, EC 1.2.1.3, 1.1.1.70
   H2O + NAD + Indoleacetaldehyde <=> 2 H+ + NADH + Indoleacetate  (cytosol)
   Genes: NC_019729_1_3263747_3262245 or NC_019729_1_6496397_6495135 or NC_019729_1_976207_977715

8. 2-Propyn-1-al:NAD+ oxidoreductase, EC 1.2.1.3, 1.1.1.70
   H2O + NAD + 2-Propyn-1-al <=> 2 H+ + NADH + Propynoate  (cytosol)
   Genes: NC_019729_1_3263747_3262245 or NC_019729_1_6496397_6495135 or NC_019729_1_976207_977715

9. D-Glucuronolactone:NAD+ oxidoreductase, EC 1.2.1.3, 1.1.1.70
   2 H2O + NAD + Glucurone => 3 H+ + NADH + D-Glucarate  (cytosol)
   Genes: NC_019729_1_3263747_3262245 or NC_019729_1_6496397_6495135 or NC_019729_1_976207_977715

10. 4-Trimethylammoniobutanal:NAD+ 1-oxidoreductase, EC 1.2.1.47
   H2O + NAD + 4-Trimethylammoniobutanal <=> 2 H+ + NADH + gamma-butyrobetaine  (cytosol)
   Genes: NC_019729_1_3263747_3262245 or NC_019729_1_6496397_6495135 or NC_019729_1_976207_977715

11. 3,4-Dihydroxyphenylacetaldehyde:NAD+ oxidoreductase, EC 1.2.1.3, 1.1.1.70
   H2O + NAD + Protocatechuatealdehyde <=> 2 H+ + NADH + Homoprotocatechuate  (cytosol)
   Genes: NC_019729_1_3263756_3262269 or NC_019729_1_6496397_6495135 or NC_019729_1_976207_977715

12. (S)-Methylmalonate semialdehyde:NAD+ oxidoreductase, EC 1.2.1.3, 1.1.1.70
   H2O + NAD + 3-Oxo-2-methylpropanoate <=> 2 H+ + NADH + Methylmalonate  (cytosol)
   Genes: NC_019729_1_3263747_3262245 or NC_019729_1_6496397_6495135 or NC_019729_1_976207_977715

13. Imidazole acetaldehyde:NAD+ oxidoreductase, EC 1.2.1.3, 1.1.1.70
   H2O + NAD + Imidazole acetaldehyde <=> 2 H+ + NADH + 4-Imidazoleacetate  (cytosol)
   Genes: NC_019729_1_3263747_3262245 or NC_019729_1_6496397_6495135 or NC_019729_1_976207_977715

14. 3alpha,7alpha-Dihydroxy-5beta-cholestan-26-al:NAD+ oxidoreductase, EC 1.2.1.3, 1.1.1.70
   H2O + NAD + 3alpha,7alpha-Dihydroxy-5beta-cholestan-26-al <=> 2 H+ + NADH + 3alpha,7alpha-Dihydroxy-5beta-cholestanate  (cytosol)
   Genes: NC_019729_1_3263747_3262245 or NC_019729_1_6496397_6495135 or NC_019729_1_976207_977715

15. 3,4-Dihydroxymandelaldehyde:NAD+ oxidoreductase, EC 1.2.1.3, 1.1.1.70
   H2O + NAD + 3,4-Dihydroxymandelaldehyde <=> 2 H+ + NADH + Dihydroxymandelic acid  (cytosol)
   Genes: NC_019729_1_3263747_3262245 or NC_019729_1_6496397_6495135 or NC_019729_1_976207_977715

16. 3-Methoxy-4-hydroxyphenylglycolaldehyde:NAD+ oxidoreductase, EC 1.2.1.3, 1.1.1.70
   H2O + NAD + 3-Methoxy-4-hydroxyphenylglycolaldehyde <=> 2 H+ + NADH + Vanillylmandelic acid  (cytosol)
   Genes: NC_019729_1_3263747_3262245 or NC_019729_1_6496397_6495135 or NC_019729_1_976207_977715

17. 5-Hydroxyindoleacetaldehyde:NAD+ oxidoreductase, EC 1.2.1.3, 1.1.1.70
   H2O + NAD + 5-Hydroxyindoleacetaldehyde <=> 2 H+ + NADH + 5-Hydroxyindoleacetate  (cytosol)
   Genes: NC_019729_1_3263747_3262245 or NC_019729_1_6496397_6495135 or NC_019729_1_976207_977715

18. N4-Acetylaminobutanal:NAD+ oxidoreductase, EC 1.2.1.3, 1.1.1.70
   H2O + NAD + N4-Acetylaminobutanal <=> 2 H+ + NADH + 4-Acetamidobutanoate  (cytosol)
   Genes: NC_019729_1_3263747_3262245 or NC_019729_1_6496397_6495135 or NC_019729_1_976207_977715

19. Chloroacetaldehyde:NAD+ oxidoreductase, EC 1.2.1.3, 1.1.1.70
   H2O + NAD + 2-Chloroethanal <=> 2 H+ + NADH + Chloroacetic acid  (cytosol)
   Genes: NC_019729_1_3263747_3262245 or NC_019729_1_6496397_6495135 or NC_019729_1_976207_977715

20. taurine:pyruvate aminotransferase, EC 2.6.1.77
   Pyruvate + Taurine <=> L-Alanine + Sulfoacetaldehyde  (cytosol)

21. Aldehyde:NAD+ oxidoreductase, EC 1.2.1.3, 1.1.1.70
   H2O + NAD + Perillaldehyde <=> 2 H+ + NADH + Perillic acid  (cytosol)
   Genes: NC_019729_1_3263747_3262245 or NC_019729_1_6496397_6495135 or NC_019729_1_976207_977715

22. 1-octanal dehydrogenase (NAD+), EC 1.2.1.3, 1.1.1.70
   H2O + NAD + octanal <=> 2 H+ + NADH + octanoate  (cytosol)
   Genes: NC_019729_1_3263747_3262245 or NC_019729_1_6496397_6495135 or NC_019729_1_976207_977715

23. fatty aldehyde dehydrogenase, EC 1.2.1.3, 1.1.1.70
   H2O + NAD + 1-Octanal <=> 2 H+ + NADH + octanoate  (cytosol)
   Genes: NC_019729_1_3263747_3262245 or NC_019729_1_6496397_6495135 or NC_019729_1_976207_977715

24. 3-Butyn-1-al:NAD+ oxidoreductase, EC 1.2.1.3, 1.1.1.70
   H2O + NAD + 3-Butyn-1-al <=> 2 H+ + NADH + 3-Butynoate  (cytosol)
   Genes: NC_019729_1_3263747_3262245 or NC_019729_1_6496397_6495135 or NC_019729_1_976207_977715